SRR9219860.asm1 (Gibbons-Lab/2021_microbiome_course_data): Cofactor and Prosthetic Group Biosynthesis
Organism: an organism or community that the file does not name
164 reactions and 222 genes.
The model file names no subsystems; reactions are grouped by the subsystem or pathway that their identifiers have in BiGG, VMH, KEGG or MetaCyc, so a group may be only a fragment of its pathway.

reaction | equation | compartment | EC | gene rule | PMID
P-aminobenzoyl-glutamate hydrolase | 4-aminobenzoyl-glutamate + H2O <=> 4-Aminobenzoate + L-Glutamate | cytosol | - | k141_360_163 and k141_360_164 | -
Dihydropteroate synthase | 4-Aminobenzoate + 6-hydroxymethyl-dihydropterin pyrophosphate => Dihydropteroate + Diphosphate | cytosol | 2.5.1.15 | k141_1364_90 | -
Dihydrofolate synthase | ATP + Dihydropteroate + L-Glutamate => ADP + 7,8-Dihydrofolate + H+ + Phosphate | cytosol | 6.3.2.12, 6.3.2.17 | k141_2208_65 | -
Dihydrofolate reductase | 7,8-Dihydrofolate + H+ + Nicotinamide adenine dinucleotide phosphate - reduced <=> Nicotinamide adenine dinucleotide phosphate + 5,6,7,8-Tetrahydrofolate | cytosol | 1.5.1.3 | k141_1056_170 or k141_1364_90 or k141_1825_227 or k141_1918_1 or k141_624_363 or k141_689_3 | -
Gamma-glutamylcysteine synthetase | ATP + L-Cysteine + L-Glutamate => ADP + Gamma-L-Glutamyl-L-cysteine + H+ + Phosphate | cytosol | 6.3.2.2 | k141_1056_34 or k141_1379_1 | -
Glutathione synthetase | ATP + Gamma-L-Glutamyl-L-cysteine + Glycine => ADP + Reduced glutathione + H+ + Phosphate | cytosol | 6.3.2.3 | k141_1056_311 | -
Formaldehyde glutathione ligase (spontaneous) | Formaldehyde + Reduced glutathione <=> Hydroxymethylglutathione | cytosol | 4.4.1.22 | none (spontaneous) | -
Formaldehyde dehydrogenase | Hydroxymethylglutathione + Nicotinamide adenine dinucleotide <=> S-Formylglutathione + H+ + Nicotinamide adenine dinucleotide - reduced | cytosol | 1.1.1.284 | k141_2386_185 | -
S-Formylglutathione hydralase | S-Formylglutathione + H2O => Formate + Reduced glutathione + H+ | cytosol | 3.1.2.12 | k141_2146_97 or k141_2386_186 | -
Glutathione oxidoreductase | Oxidized glutathione + H+ + Nicotinamide adenine dinucleotide phosphate - reduced <=> 2 Reduced glutathione + Nicotinamide adenine dinucleotide phosphate | cytosol | 1.8.1.7 | k141_1176_2 or k141_1271_32 or k141_1592_27 or k141_713_75 or k141_774_3 or (k141_1271_32 and k141_624_314) | -
Glutamyl-tRNA synthetase | ATP + L-Glutamate + TRNA (Glu) => AMP + L-Glutamyl-tRNA(Glu) + Diphosphate | cytosol | 6.1.1.17, 6.1.1.24 | k141_1592_87 or k141_2208_132 or (k141_2208_132 and k141_754_1) | -
Glutamyl-tRNA reductase | L-Glutamyl-tRNA(Glu) + H+ + Nicotinamide adenine dinucleotide phosphate - reduced => L-Glutamate 1-semialdehyde + Nicotinamide adenine dinucleotide phosphate + TRNA (Glu) | cytosol | 1.2.1.70 | k141_360_46 | -
Glutamate-1-semialdehyde aminotransferase | L-Glutamate 1-semialdehyde <=> 5-Amino-4-oxopentanoate | cytosol | 5.4.3.8 | k141_1825_329 | -
Porphobilinogen synthase | 2 5-Amino-4-oxopentanoate => 2 H2O + H+ + Porphobilinogen | cytosol | 4.2.1.24 | k141_2386_175 | -
Hydroxymethylbilane synthase | H2O + 4 Porphobilinogen => Hydroxymethylbilane + 4 Ammonium | cytosol | 2.5.1.61, 4.3.1.8 | k141_2165_50 | -
Uroporphyrinogen-III synthase | Hydroxymethylbilane => H2O + Uroporphyrinogen III | cytosol | 4.2.1.75 | k141_1271_165 or k141_2165_51 or k141_2464_2 | -
Uroporphyrinogen methyltransferase | 2 S-Adenosyl-L-methionine + Uroporphyrinogen III => 2 S-Adenosyl-L-homocysteine + Dihydrosirohydrochlorin + H+ | cytosol | 2.1.1.107 | k141_1271_165 or k141_2165_52 | -
Sirohydrochlorin dehydrogenase (NAD) | Dihydrosirohydrochlorin + Nicotinamide adenine dinucleotide => H+ + Nicotinamide adenine dinucleotide - reduced + Sirohydrochlorin | cytosol | 1.3.1.76 | k141_1271_165 | -
Sirohydrochlorin ferrochelatase | Fe2+ + Sirohydrochlorin => 3 H+ + Siroheme | cytosol | 4.99.1.4 | k141_1271_165 | -
Uroporphyrinogen decarboxylase (uroporphyrinogen III) | 4 H+ + Uroporphyrinogen III => 4 CO2 + Coproporphyrinogen III | cytosol | 4.1.1.37 | k141_2452_10 or k141_767_4 | -
Coproporphyrinogen oxidase (O2 required) | Coproporphyrinogen III + 2 H+ + O2 => 2 CO2 + 2 H2O + Protoporphyrinogen IX | cytosol | 1.3.3.3 | k141_1056_319 or k141_2208_161 or (k141_1056_319 and k141_2192_8) | -
Protoporphyrinogen oxidase (aerobic) | 1.5 O2 + Protoporphyrinogen IX => 3 H2O + Protoporphyrin | cytosol | 1.3.3.4 | k141_2165_1 or k141_360_48 | -
Ferrochelatase | Fe2+ + Protoporphyrin => 2 H+ + Protoheme | cytosol | 4.99.1.1 | k141_2208_156 or k141_2386_72 or k141_263_3 | -
Heme O synthase | Farnesyl diphosphate + H2O + Protoheme => Heme O C49H56FeN4O5 + Diphosphate | cytosol | 2.5.1.- | k141_2386_118 | -
Protoporphyrinogen oxidase (anaerobic) | 3 Fumarate + Protoporphyrinogen IX => Protoporphyrin + 3 Succinate | cytosol | 1.3.3.4 | k141_2165_1 | -
Oxygen Independent coproporphyrinogen-III oxidase | 2 S-Adenosyl-L-methionine + Coproporphyrinogen III => 2 CO2 + 2 5'-Deoxyadenosine + 2 L-Methionine + Protoporphyrinogen IX | cytosol | 1.3.98.3, 1.3.99.22 | k141_1056_319 or k141_1277_2 or k141_2192_8 | -
5'-deoxyadenosine nuclosidase | 5'-Deoxyadenosine + H2O => 5'-deoxyribose + Adenine | cytosol | - | k141_1825_334 | -
O-Phospho-4-hydroxy-L-threonine:2-oxoglutarate aminotransferase | L-Glutamate + 2-Oxo-3-hydroxy-4-phosphobutanoate <=> 2-Oxoglutarate + O-Phospho-4-hydroxy-L-threonine | cytosol | 2.6.1.52 | k141_932_40 | -
2-oxoglutarate decarboxylase | 2-Oxoglutarate + H+ + Thiamine diphosphate => CO2 + Succinate semialdehyde-thiamin diphosphate anion | cytosol | 4.1.1.71 | k141_2208_17 | -
2-succinyl-6-hydroxy-2,4-cyclohexadiene 1-carboxylate synthase | Isochorismate + Succinate semialdehyde-thiamin diphosphate anion => 2-Succinyl-6-hydroxy-2,4-cyclohexadiene-1-carboxylate + Pyruvate + Thiamine diphosphate | cytosol | - | k141_2208_17 | -
O-succinylbenzoate-CoA synthase | 2-Succinyl-6-hydroxy-2,4-cyclohexadiene-1-carboxylate => H2O + O-Succinylbenzoate | cytosol | 4.2.1.113 | k141_2208_14 | -
O-succinylbenzoate-CoA ligase | ATP + Coenzyme A + O-Succinylbenzoate => AMP + Diphosphate + O-Succinylbenzoyl-CoA | cytosol | 6.2.1.26 | k141_1825_216 or k141_2208_13 | -
1,4-dihydroxy-2-napthoyl-CoA synthase | H+ + O-Succinylbenzoyl-CoA => 1,4-dihydroxy-2-napthoyl-CoA + H2O | cytosol | - | k141_2208_15 | -
1,4-dihydroxy-2-napthoyl-CoA thioesterase | 1,4-dihydroxy-2-napthoyl-CoA + H2O => Coenzyme A + 1,4-Dihydroxy-2-naphthoate + H+ | cytosol | - | k141_1592_143 or k141_624_283 | -
1,4-dihydroxy-2-naphthoate octaprenyltransferase | 1,4-Dihydroxy-2-naphthoate + All-trans-Octaprenyl diphosphate => 2-Demethylmenaquinone 8 + CO2 + H+ + Diphosphate | cytosol | - | k141_1004_2 | -
S-adenosylmethione:2-demethylmenaquinone methyltransferase | 2-Demethylmenaquinone 8 + S-Adenosyl-L-methionine => S-Adenosyl-L-homocysteine + H+ + Menaquinone 8 | cytosol | - | k141_2165_16 | -
L-aspartate oxidase | L-Aspartate + Menaquinone 8 => H+ + Iminoaspartate + Menaquinol 8 | cytosol | - | k141_2208_312 | -
Quinolinate synthase | Dihydroxyacetone phosphate + Iminoaspartate => 2 H2O + Phosphate + Quinolinate | cytosol | 2.5.1.72 | k141_1592_150 | -
Nicotinate-nucleotide diphosphorylase (carboxylating) | 2 H+ + 5-Phospho-alpha-D-ribose 1-diphosphate + Quinolinate => CO2 + Nicotinate D-ribonucleotide + Diphosphate | cytosol | 2.4.2.19 | k141_1825_284 | -
1,4-dihydroxy-2-naphthoate octaprenyltransferase | 1,4-Dihydroxy-2-naphthoate + H+ + All-trans-Octaprenyl diphosphate => 2-Demethylmenaquinol 8 + CO2 + Diphosphate | cytosol | 2.5.1.74 | k141_1056_83 or k141_229_63 or k141_466_2 | -
S-adenosylmethione:2-demthylmenaquinole methyltransferase (menaquinone 8) | 2-Demethylmenaquinol 8 + S-Adenosyl-L-methionine => S-Adenosyl-L-homocysteine + H+ + Menaquinol 8 | cytosol | 2.1.1.163 | k141_2165_16 | -
Naphthoate synthase | O-Succinylbenzoyl-CoA => Coenzyme A + 1,4-Dihydroxy-2-naphthoate | cytosol | 4.1.3.36 | k141_1825_215 or k141_2208_15 | -
1-deoxy-D-xylulose 5-phosphate synthase | Glyceraldehyde 3-phosphate + H+ + Pyruvate => CO2 + 1-deoxy-D-xylulose 5-phosphate | cytosol | 2.2.1.7 | k141_2386_126 | -
1-deoxy-D-xylulose reductoisomerase | 1-deoxy-D-xylulose 5-phosphate + H+ + Nicotinamide adenine dinucleotide phosphate - reduced => 2-C-methyl-D-erythritol 4-phosphate + Nicotinamide adenine dinucleotide phosphate | cytosol | 1.1.1.267 | k141_1825_346 | -
2-C-methyl-D-erythritol 4-phosphate cytidylyltransferase | 2-C-methyl-D-erythritol 4-phosphate + CTP + H+ => 4-(cytidine 5'-diphospho)-2-C-methyl-D-erythritol + Diphosphate | cytosol | 2.7.7.60 | k141_1056_91 or k141_1569_2 | -
4-(cytidine 5'-diphospho)-2-C-methyl-D-erythritol kinase | 4-(cytidine 5'-diphospho)-2-C-methyl-D-erythritol + ATP => 2-phospho-4-(cytidine 5'-diphospho)-2-C-methyl-D-erythritol + ADP + H+ | cytosol | 2.7.1.148 | k141_360_44 | -
2-C-methyl-D-erythritol 2,4-cyclodiphosphate synthase | 2-phospho-4-(cytidine 5'-diphospho)-2-C-methyl-D-erythritol => 2-C-methyl-D-erythritol 2,4-cyclodiphosphate + CMP | cytosol | 4.6.1.12 | k141_1056_90 or k141_1569_2 | -
2C-methyl-D-erythritol 2,4 cyclodiphosphate dehydratase | 2-C-methyl-D-erythritol 2,4-cyclodiphosphate + Nicotinamide adenine dinucleotide - reduced => 1-hydroxy-2-methyl-2-(E)-butenyl 4-diphosphate + H2O + Nicotinamide adenine dinucleotide | cytosol | - | k141_2208_253 | -
1-hydroxy-2-methyl-2-(E)-butenyl 4-diphosphate reductase (dmpp) | 1-hydroxy-2-methyl-2-(E)-butenyl 4-diphosphate + H+ + Nicotinamide adenine dinucleotide - reduced => Dimethylallyl diphosphate + H2O + Nicotinamide adenine dinucleotide | cytosol | 1.17.1.2 | k141_1825_207 or k141_932_44 | -
Dimethylallyltranstransferase | Dimethylallyl diphosphate + Isopentenyl diphosphate => Geranyl diphosphate + Diphosphate | cytosol | 2.5.1.1 | k141_1364_80 or k141_2386_125 or k141_684_2 | -
Geranyltranstransferase | Geranyl diphosphate + Isopentenyl diphosphate => Farnesyl diphosphate + Diphosphate | cytosol | 2.5.1.10 | k141_1364_80 or k141_1825_347 or k141_2386_125 or k141_684_2 | -
Octaprenyl pyrophosphate synthase | Farnesyl diphosphate + 5 Isopentenyl diphosphate => All-trans-Octaprenyl diphosphate + 5 Diphosphate | cytosol | 2.5.1.90 | k141_1364_80 | -
Hydroxybenzoate octaprenyltransferase | 4-Hydroxybenzoate + All-trans-Octaprenyl diphosphate => 3-Octaprenyl-4-hydroxybenzoate + Diphosphate | cytosol | 2.5.1.39 | k141_1004_2 or k141_244_35 | -
Octaprenyl-hydroxybenzoate decarboxylase | 3-Octaprenyl-4-hydroxybenzoate + H+ => 2-Octaprenylphenol + CO2 | cytosol | 4.1.1.98 | k141_1056_83 or k141_2165_8 or k141_2208_61 or (k141_2165_8 and k141_2208_61) | -
2-Octaprenylphenol hydroxylase | 2-Octaprenylphenol + 0.5 O2 => 2-Octaprenyl-6-hydroxyphenol | cytosol | - | k141_2165_14 | -
2-Octaprenylphenol hydroxylase (NADPH) | 2-Octaprenylphenol + H+ + Nicotinamide adenine dinucleotide phosphate - reduced + O2 => 2-Octaprenyl-6-hydroxyphenol + H2O + Nicotinamide adenine dinucleotide phosphate | cytosol | - | k141_1056_263 | -
Undecaprenyl diphosphate synthase | Farnesyl diphosphate + 8 Isopentenyl diphosphate + H+ => 8 Diphosphate + Undecaprenyl diphosphate | cytosol | 2.5.1.31 | k141_1825_347 or (k141_1364_80 and k141_1825_347) | -
Isopentenyl-diphosphate D-isomerase | Isopentenyl diphosphate <=> Dimethylallyl diphosphate | cytosol | 5.3.3.2 | k141_1056_247 or k141_713_80 | -
1-hydroxy-2-methyl-2-(E)-butenyl 4-diphosphate reductase (ipdp) | 1-hydroxy-2-methyl-2-(E)-butenyl 4-diphosphate + H+ + Nicotinamide adenine dinucleotide - reduced => H2O + Isopentenyl diphosphate + Nicotinamide adenine dinucleotide | cytosol | 1.17.1.2 | k141_1825_207 or k141_932_44 | -
Pyridoxine 5'-phosphate synthase | 1-deoxy-D-xylulose 5-phosphate + Nicotinamide adenine dinucleotide + O-Phospho-4-hydroxy-L-threonine => CO2 + 2 H2O + H+ + Nicotinamide adenine dinucleotide - reduced + Pyridoxine 5'-phosphate + Phosphate | cytosol | - | k141_1825_231 or (k141_1825_231 and k141_2208_302) | -
Pyridoxine 5'-phosphate oxidase | O2 + Pyridoxine 5'-phosphate => Hydrogen peroxide + Pyridoxal 5'-phosphate | cytosol | 1.4.3.5 | k141_624_330 | -
D-alanine transaminase | D-Alanine + Pyridoxal 5'-phosphate => Pyridoxamine 5'-phosphate + Pyruvate | cytosol | - | k141_2208_289 or k141_373_13 or (k141_2208_289 and k141_373_13) | -
Pyridoxamine 5'-phosphate oxidase | H2O + O2 + Pyridoxamine 5'-phosphate => Hydrogen peroxide + Ammonium + Pyridoxal 5'-phosphate | cytosol | 1.4.3.5 | k141_624_330 | -
Alanine transaminase | L-Alanine + Pyridoxal 5'-phosphate => Pyridoxamine 5'-phosphate + Pyruvate | cytosol | - | k141_2208_289 or k141_373_13 or (k141_2208_289 and k141_373_13) | -
Pyridoxal 5-phosphate phosphatase | H2O + Pyridoxal 5'-phosphate => Phosphate + Pyridoxal | cytosol | 3.1.3.74 | k141_1592_166 or k141_1592_82 or k141_2165_23 or k141_2386_100 | -
Pyridoxal kinase | ATP + Pyridoxal => ADP + H+ + Pyridoxal 5'-phosphate | cytosol | 2.7.1.35 | k141_2208_144 or k141_574_1 or k141_624_332 | -
Pyridoxine 5-phosphate phosphatase | H2O + Pyridoxine 5'-phosphate => Phosphate + Pyridoxine | cytosol | 3.1.3.74 | k141_1592_166 | -
Pyridoxine kinase | ATP + Pyridoxine => ADP + H+ + Pyridoxine 5'-phosphate | cytosol | 2.7.1.35 | k141_2208_144 or k141_574_1 or k141_624_332 | -
Thiazole phosphate synthesis | ATP + L-Cysteine + 1-deoxy-D-xylulose 5-phosphate + L-Tyrosine => 4-Hydroxy-benzyl alcohol + 4-Methyl-5-(2-phosphoethyl)-thiazole + L-Alanine + AMP + CO2 + H2O + H+ + Diphosphate | cytosol | - | k141_1501_1 or k141_2208_268 or k141_2386_131 or k141_2452_17 or k141_373_63 or k141_624_289 or (k141_1501_1 and k141_373_63) or (k141_2208_268 and k141_2452_15) or (k141_2208_268 and k141_373_63) or (k141_2321_2 and k141_2386_123) or (k141_2452_15 and k141_624_289) or (k141_373_63 and k141_624_289) or (k141_2208_268 and k141_2386_123 and k141_2452_17) or (k141_2208_268 and k141_2386_123 and k141_2452_15 and k141_2452_17 and k141_2452_18) or (k141_2386_122 and k141_2386_123 and k141_2452_15 and k141_2452_17 and k141_2452_18) or (k141_2208_268 and k141_2386_123 and k141_2452_15 and k141_2452_16 and k141_2452_17 and k141_2452_18) | -
Thiamine-phosphate diphosphorylase | 2-Methyl-4-amino-5-hydroxymethylpyrimidine diphosphate + 4-Methyl-5-(2-phosphoethyl)-thiazole + H+ => Diphosphate + Thiamin monophosphate | cytosol | 2.5.1.3 | k141_2146_149 or k141_2452_14 | -
Thiamine-phosphate kinase | ATP + Thiamin monophosphate => ADP + Thiamine diphosphate | cytosol | 2.7.4.16 | k141_2386_123 or k141_2386_131 or k141_574_5 | -
Thiamin pyrophosphatase | H2O + Thiamine diphosphate => H+ + Phosphate + Thiamin monophosphate | cytosol | 3.6.1.-, 3.6.1.15 | k141_1589_108 or k141_439_2 | -
8-amino-7-oxononanoate synthase | L-Alanine + H+ + Pimeloyl-CoA <=> 8-Amino-7-oxononanoate + CO2 + Coenzyme A | cytosol | 2.3.1.47 | k141_1592_233 or k141_713_68 or (k141_1056_370 and k141_1592_233) | -
Adenosylmethionine-8-amino-7-oxononanoate transaminase | 8-Amino-7-oxononanoate + S-Adenosyl-L-methionine <=> S-Adenosyl-4-methylthio-2-oxobutanoate + 7,8-Diaminononanoate | cytosol | 2.6.1.62 | k141_1592_231 | -
Dethiobiotin synthase | ATP + CO2 + 7,8-Diaminononanoate => ADP + Dethiobiotin + 3 H+ + Phosphate | cytosol | 6.3.3.3 | k141_1592_235 or k141_624_376 | -
Biotin synthase (ala-L producing) | L-Cysteine + Dethiobiotin <=> L-Alanine + Biotin + 2 H+ | cytosol | - | k141_1592_232 | -
Biotin synthase | Dethiobiotin + 2 Sulfur <=> Biotin + Hydrogen sulfide | cytosol | 2.8.1.6 | k141_1039_2 or k141_1592_232 | -
Biotin synthase | S-Adenosyl-L-methionine + Dethiobiotin + Sulfur => Biotin + 5'-Deoxyadenosine + H+ + L-Methionine | cytosol | 2.8.1.6 | k141_1592_232 | -
DTBTST | 2 S-Adenosyl-L-methionine + Dethiobiotin + Sulfur => Biotin + 2 5'-Deoxyadenosine + 2 L-Methionine | cytosol | - | k141_1592_232 | -
2-succinyl-5-enolpyruvyl-6-hydroxy-3-cyclohexene-1-carboxylate synthase | 2-Oxoglutarate + H+ + Isochorismate => 2-succinyl-5-enolpyruvyl-6-hydroxy-3-cyclohexene-1-carboxylate + CO2 | cytosol | 2.2.1.9 | k141_2208_17 | -
2-succinyl-6-hydroxy-2,4-cyclohexadiene 1-carboxylate synthase | 2-succinyl-5-enolpyruvyl-6-hydroxy-3-cyclohexene-1-carboxylate => 2-Succinyl-6-hydroxy-2,4-cyclohexadiene-1-carboxylate + Pyruvate | cytosol | 4.2.99.20 | k141_2208_16 or k141_2208_17 or k141_2401_1 | -
4-Hydroxy-L-threonine synthase | H2O + O-Phospho-4-hydroxy-L-threonine => 4-Hydroxy-L-threonine + Phosphate | cytosol | 4.2.3.1 | k141_1825_183 | -
4-Hydroxy-L-threonine kinase | 4-Hydroxy-L-threonine + ATP => ADP + H+ + O-Phospho-4-hydroxy-L-threonine | cytosol | 2.7.1 | k141_1825_182 | -
4-amino-4-deoxychorismate synthase | Chorismate + L-Glutamine => 4-amino-4-deoxychorismate + L-Glutamate | cytosol | 2.6.1.85 | k141_1271_173 or k141_624_159 or k141_909_1 or (k141_1271_173 and k141_624_159) or (k141_499_2 and k141_624_159) | -
4-aminobenzoate synthase | 4-amino-4-deoxychorismate => 4-Aminobenzoate + H+ + Pyruvate | cytosol | 4.1.3.38 | k141_1271_173 or k141_1589_70 or k141_1690_1 or k141_1690_2 or k141_244_34 or k141_624_159 | -
Adenosyl cobinamide kinase | Adenosyl cobinamide + ATP => Adenosyl cobinamide phosphate + ADP + H+ | cytosol | 2.7.1.156 | k141_1589_80 or k141_2146_235 | -
4-amino-2-methyl-5-phosphomethylpyrimidine synthetase | 5-amino-1-(5-phospho-D-ribosyl)imidazole + H2O + Nicotinamide adenine dinucleotide => 4-Amino-2-methyl-5-phosphomethylpyrimidine + 2 Formate + 3 H+ + Nicotinamide adenine dinucleotide - reduced | cytosol | - | k141_2452_13 | -
Phosphomethylpyrimidine kinase | 4-Amino-2-methyl-5-phosphomethylpyrimidine + ATP => 2-Methyl-4-amino-5-hydroxymethylpyrimidine diphosphate + ADP | cytosol | 2.7.4.7 | k141_2146_149 | -
2-Methyl-4-amino-5-hydroxymethylpyrimidine diphosphatase | 2-Methyl-4-amino-5-hydroxymethylpyrimidine diphosphate + H2O => 4-Amino-2-methyl-5-phosphomethylpyrimidine + H+ + Phosphate | cytosol | - | k141_1589_108 or k141_2386_100 | -
Aspartate 1-decarboxylase | L-Aspartate + H+ => Beta-Alanine + CO2 | cytosol | 4.1.1.11, 4.1.1.15 | k141_1086_1 or k141_1825_306 | -
Pantothenate synthase | Beta-Alanine + ATP + (R)-Pantoate => AMP + H+ + (R)-Pantothenate + Diphosphate | cytosol | 6.3.2.1 | k141_1825_309 | -
Pantothenate kinase | ATP + (R)-Pantothenate => D-4'-Phosphopantothenate + ADP + H+ | cytosol | 2.7.1.33 | k141_245_1 or k141_936_4 | -
Phosphopantothenate-cysteine ligase | D-4'-Phosphopantothenate + CTP + L-Cysteine => N-((R)-4-Phosphopantothenoyl)-L-cysteine + CMP + H+ + Diphosphate | cytosol | 6.3.2.5 | k141_713_49 | -
Phosphopantothenoylcysteine decarboxylase | N-((R)-4-Phosphopantothenoyl)-L-cysteine + H+ => CO2 + Pantetheine 4'-phosphate | cytosol | 4.1.1.36 | k141_713_49 | -
Pantetheine-phosphate adenylyltransferase | ATP + H+ + Pantetheine 4'-phosphate => Dephospho-CoA + Diphosphate | cytosol | 2.7.7.3 | k141_1405_1 or k141_713_54 | -
Dephospho-CoA kinase | ATP + Dephospho-CoA => ADP + Coenzyme A + H+ | cytosol | 2.7.1.24 | k141_1825_279 | -
L-aspartate oxidase | L-Aspartate + Ubiquinone-8 => H+ + Iminoaspartate + Ubiquinol-8 | cytosol | - | k141_2208_312 | -
L-aspartate oxidase | L-Aspartate + Fumarate => H+ + Iminoaspartate + Succinate | cytosol | 1.5.99 | k141_2208_312 | -
L-aspartate oxidase | L-Aspartate + O2 => Hydrogen peroxide + H+ + Iminoaspartate | cytosol | 1.4.3.16 | k141_2208_312 | -
6-carboxyhexanoate-CoA ligase | ATP + Coenzyme A + Pimelate => AMP + Pimeloyl-CoA + Diphosphate | cytosol | 6.2.1.14 | - | -
Chorismate pyruvate lyase | Chorismate => 4-Hydroxybenzoate + Pyruvate | cytosol | 4.1.3.40 | k141_1004_3 or k141_1589_70 or k141_244_34 | -
Cob I yrinate a c diamide adenosyltransferase 1 | ATP + Cob-I-yrinate-a-c-diamide + H+ <=> Adenosyl-cobyrinate-a-c-diamide + Inorganic triphosphate | cytosol | - | k141_360_105 | -
Cob I yrinate a c diamide adenosyltransferase 2 | ATP + Cob-I-yrinate-a-c-diamide + H2O => Adenosyl-cobyrinate-a-c-diamide + Phosphate + Diphosphate | cytosol | - | k141_2208_192 | -
3,4-Dihydroxy-2-butanone-4-phosphate synthase | D-Ribulose 5-phosphate => 3,4-dihydroxy-2-butanone 4-phosphate + Formate | cytosol | 4.1.99.12 | k141_1056_434 or k141_360_114 | -
Riboflavin synthase | 4-(1-D-Ribitylamino)-5-aminouracil + 3,4-dihydroxy-2-butanone 4-phosphate => 6,7-Dimethyl-8-(1-D-ribityl)lumazine + 2 H2O + Phosphate | cytosol | 2.5.1.78, 2.5.1.9 | k141_1258_2 or k141_2386_133 or k141_624_305 or (k141_1258_2 and k141_624_305) | -
Riboflavin synthase | 2 6,7-Dimethyl-8-(1-D-ribityl)lumazine => 4-(1-D-Ribitylamino)-5-aminouracil + Riboflavin C17H20N4O6 | cytosol | 2.5.1.9 | k141_1258_2 or k141_2386_133 or k141_624_305 or (k141_1258_2 and k141_624_305) | -
Flavin reductase | H+ + Nicotinamide adenine dinucleotide phosphate - reduced + Riboflavin C17H20N4O6 => Nicotinamide adenine dinucleotide phosphate + Reduced riboflavin | cytosol | 1.5.1.30, 1.5.1.41 | k141_2165_7 or (k141_1056_108 and k141_1056_109) | -
Flavin reductase (NAD) | H+ + Nicotinamide adenine dinucleotide - reduced + Riboflavin C17H20N4O6 => Nicotinamide adenine dinucleotide + Reduced riboflavin | cytosol | 1.5.1.36, 1.5.1.41 | k141_2028_58 or k141_2165_7 | -
Riboflavin kinase | ATP + Riboflavin C17H20N4O6 => ADP + FMN C17H19N4O9P + H+ | cytosol | 2.7.1.26 | k141_1825_203 | -
FMN adenylyltransferase | ATP + FMN C17H19N4O9P + H+ => Flavin adenine dinucleotide oxidized + Diphosphate | cytosol | 2.7.7.2 | k141_1825_203 | -
FMN reductase | FMN C17H19N4O9P + H+ + Nicotinamide adenine dinucleotide - reduced => Reduced FMN + Nicotinamide adenine dinucleotide | cytosol | 1.5.1.-, 1.5.1.36, 1.5.1.39, 1.5.1.41, 1.5.1.42 | k141_2028_58 or k141_2165_7 or k141_229_55 or k141_263_71 | -
FMN reductase | FMN C17H19N4O9P + H+ + Nicotinamide adenine dinucleotide phosphate - reduced => Reduced FMN + Nicotinamide adenine dinucleotide phosphate | cytosol | 1.5.1.-, 1.5.1.38, 1.5.1.39 | k141_1651_2 or k141_2165_7 or k141_263_71 or (k141_1056_108 and k141_1056_109) | -
2,3-dihydroxybenzoylserine hydrolase | 2,3-dihydroxybenzoylserine + H2O => 2,3-Dihydroxybenzoate + L-Serine | cytosol | - | - | -
2,3-dihydro-2,3-dihydroxybenzoate dehydrogenase | 2,3-Dihydro-2,3-dihydroxybenzoate + Nicotinamide adenine dinucleotide <=> 2,3-Dihydroxybenzoate + H+ + Nicotinamide adenine dinucleotide - reduced | cytosol | 1.3.1.28 | k141_1589_67 or k141_1592_15 | -
2,3-dihydroxybenzoate adenylate synthase | 2,3-Dihydroxybenzoate + ATP + H+ => (2,3-Dihydroxybenzoyl)adenylate + Diphosphate | cytosol | 2.7.7.58 | k141_1592_13 | -
Enterochelin synthase | 3 (2,3-Dihydroxybenzoyl)adenylate + 3 L-seryl-AMP => 6 AMP + Enterochelin + 10 H+ | cytosol | - | k141_1592_1 | -
(L-seryl)adenylate synthase | ATP + H+ + L-Serine <=> Diphosphate + L-seryl-AMP | cytosol | - | k141_1592_5 | -
Dihydromonapterin reductase | Dihydromonapterin + H+ + Nicotinamide adenine dinucleotide phosphate - reduced => Nicotinamide adenine dinucleotide phosphate + Tetrahydromonapterin | cytosol | - | k141_624_363 | -
1-Deoxy-D-xylulose kinase | ATP + 1-deoxy-D-xylulose => ADP + 1-deoxy-D-xylulose 5-phosphate + H+ | cytosol | 2.7.1 | k141_713_121 | -
Erythrose 4-phosphate dehydrogenase | D-Erythrose 4-phosphate + H2O + Nicotinamide adenine dinucleotide <=> 4-Phospho-D-erythronate + 2 H+ + Nicotinamide adenine dinucleotide - reduced | cytosol | 1.2.1.72 | k141_1056_287 or k141_624_191 | -
Erythronate 4-phosphate (4per) dehydrogenase | 4-Phospho-D-erythronate + Nicotinamide adenine dinucleotide <=> H+ + Nicotinamide adenine dinucleotide - reduced + 2-Oxo-3-hydroxy-4-phosphobutanoate | cytosol | 1.1.1.290 | k141_1081_2 or k141_2208_70 | -
FAD reductase | Flavin adenine dinucleotide oxidized + H+ + Nicotinamide adenine dinucleotide - reduced => Flavin adenine dinucleotide reduced + Nicotinamide adenine dinucleotide | cytosol | 1.5.1.36, 1.5.1.37, 1.5.1.45 | k141_2165_7 | -
FAD reductase | Flavin adenine dinucleotide oxidized + H+ + Nicotinamide adenine dinucleotide phosphate - reduced => Flavin adenine dinucleotide reduced + Nicotinamide adenine dinucleotide phosphate | cytosol | 1.5.1.30, 1.5.1.45 | k141_1056_108 and k141_1056_109 | -
GDP diphosphokinase | ATP + GDP => AMP + H+ + Guanosine 3',5'-bis(diphosphate) | cytosol | 2.7.6.5 | k141_1056_130 or k141_713_18 | -
Guanosine-3',5'-bis(diphosphate) 3'-diphosphatase | H2O + Guanosine 3',5'-bis(diphosphate) => GDP + Diphosphate | cytosol | 3.1.7.2 | k141_1056_129 or k141_713_18 | -
Glutathione hydralase (periplasmic) | Reduced glutathione + H2O => Cys Gly + L-Glutamate | periplasm | 3.4.19.13 | k141_1271_89 | -
GTP cyclohydrolase I | GTP + H2O => 2-Amino-4-hydroxy-6-(erythro-1,2,3-trihydroxypropyl)dihydropteridine triphosphate + Formate + H+ | cytosol | 3.5.4.16 | k141_1825_317 or k141_2146_98 | -
Dihydroneopterin triphosphate pyrophosphatase | 2-Amino-4-hydroxy-6-(erythro-1,2,3-trihydroxypropyl)dihydropteridine triphosphate + H2O => Dihydroneopterin monophosphate + H+ + Diphosphate | cytosol | 3.6.1.67 | k141_110_2 or k141_1513_3 or k141_1825_276 or k141_2165_27 or k141_2386_64 or k141_624_102 or k141_624_210 | -
Dihydroneopterin monophosphate dephosphorylase | Dihydroneopterin monophosphate + H2O => Dihydroneopterin + Phosphate | cytosol | 3.6.1.- | k141_110_2 or k141_1271_28 or k141_2165_27 or k141_2386_165 or k141_2386_64 or k141_624_102 | -
Dihydroneopterin aldolase reversible | Dihydroneopterin <=> 6-hydroxymethyl dihydropterin + Glycolaldehyde | cytosol | 4.1.2.25 | k141_1056_445 or k141_229_81 | -
6-hydroxymethyl-dihydropterin pyrophosphokinase | 6-hydroxymethyl dihydropterin + ATP => 6-hydroxymethyl-dihydropterin pyrophosphate + AMP + H+ | cytosol | 2.7.6.3 | k141_1364_90 or k141_1825_317 or k141_2358_1 | -
GTP cyclohydrolase II (25drapp) | GTP + 3 H2O => 2,5-Diamino-6-(ribosylamino)-4-(3H)-pyrimidinone 5'-phosphate + Formate + 2 H+ + Diphosphate | cytosol | 3.5.4.25 | k141_1056_434 or k141_360_114 | -
Diaminohydroxyphosphoribosylaminopryrimidine deaminase (25drapp) | 2,5-Diamino-6-(ribosylamino)-4-(3H)-pyrimidinone 5'-phosphate + H2O + H+ => 5-Amino-6-(5'-phosphoribosylamino)uracil + Ammonium | cytosol | 3.5.4.26 | k141_2386_134 | -
5-amino-6-(5-phosphoribosylamino)uracil reductase | 5-Amino-6-(5'-phosphoribosylamino)uracil + H+ + Nicotinamide adenine dinucleotide phosphate - reduced => 5-Amino-6-(5'-phosphoribitylamino)uracil + Nicotinamide adenine dinucleotide phosphate | cytosol | 1.1.1.193 | k141_2386_134 | -
Pyrimidine phosphatase | 5-Amino-6-(5'-phosphoribitylamino)uracil + H2O => 4-(1-D-Ribitylamino)-5-aminouracil + Phosphate | cytosol | 3.1.3.-, 3.1.3.104 | k141_1258_2 or k141_2165_37 or k141_244_5 or k141_373_43 | -
GTP diphosphokinase | ATP + GTP => AMP + Guanosine 3'-diphosphate 5'-triphosphate + H+ | cytosol | 2.7.6.5 | k141_1056_130 or k141_713_18 | -
Guanosine 3'-diphosphate 5'-triphosphate 3'-diphosphatase | Guanosine 3'-diphosphate 5'-triphosphate + H2O => GTP + Diphosphate | cytosol | 3.1.7.2 | k141_1056_129 or k141_713_18 | -
Guanosine-5'-triphosphate,3'-diphosphate diphosphatase | Guanosine 3'-diphosphate 5'-triphosphate + H2O => H+ + Phosphate + Guanosine 3',5'-bis(diphosphate) | cytosol | 3.6.1.11, 3.6.1.40 | k141_2208_236 or k141_343_20 | -
Hydroxyethylthiazole kinase | 4-Methyl-5-(2-hydroxyethyl)-thiazole + ATP => 4-Methyl-5-(2-phosphoethyl)-thiazole + ADP + H+ | cytosol | 2.7.1.50 | k141_2146_148 or k141_2386_122 or k141_73_1 | -
Hydroxymethylpyrimidine kinase (ATP) | 4-Amino-5-hydroxymethyl-2-methylpyrimidine + ATP => 4-Amino-2-methyl-5-phosphomethylpyrimidine + ADP + H+ | cytosol | 2.7.1.49 | k141_2146_149 or k141_2208_139 or k141_2208_144 or k141_624_332 | -
Isochorismate synthase | Chorismate <=> Isochorismate | cytosol | 5.4.4.2 | k141_1592_12 or k141_2208_18 | -
Isochorismatase | H2O + Isochorismate => 2,3-Dihydro-2,3-dihydroxybenzoate + Pyruvate | cytosol | 3.3.2.1 | k141_1592_14 | -
Lipoate-ATP adenylate transferase | ATP + Lipoate + H+ => Lipoyl-AMP + Diphosphate | cytosol | 2.7.7.63, 6.3.1.20 | k141_1825_159 | -
Lipoyl-adenylate protein ligase | Lipoyl-AMP => AMP + Lipoate (protein bound) | cytosol | - | k141_1825_159 or k141_1927_1 | -
L threonine kinase | ATP + L-Threonine => ADP + H+ + L-Threonine O-3-phosphate | cytosol | 2.7.1.177 | k141_1825_161 | -
L threonine phosphate decarboxylase | H+ + L-Threonine O-3-phosphate => D-1-Aminopropan-2-ol O-phosphate + CO2 | cytosol | 4.1.1.81 | k141_2146_222 | -
3-methyl-2-oxobutanoate hydroxymethyltransferase | 3-Methyl-2-oxobutanoate + H2O + 5,10-Methylenetetrahydrofolate => 2-Dehydropantoate + 5,6,7,8-Tetrahydrofolate | cytosol | 2.1.2.11 | k141_1825_310 | -
2-dehydropantoate 2-reductase | 2-Dehydropantoate + H+ + Nicotinamide adenine dinucleotide phosphate - reduced => Nicotinamide adenine dinucleotide phosphate + (R)-Pantoate | cytosol | 1.1.1.169 | k141_2386_121 or k141_343_24 | -
NAD diphosphatase | H2O + Nicotinamide adenine dinucleotide => AMP + 2 H+ + NMN | cytosol | 3.6.1.22, 3.6.1.9 | k141_2208_137 or k141_2452_11 or k141_767_3 | -
Nicotinamide-nucleotide adenylyltransferase | ATP + H+ + NMN => Nicotinamide adenine dinucleotide + Diphosphate | cytosol | 2.7.7.1, 2.7.7.18 | k141_1592_57 or k141_1825_163 | -
Nicotinamide-nucleotide amidase | H2O + NMN => Ammonium + Nicotinate D-ribonucleotide | cytosol | 3.5.1.42 | k141_1056_43 | -
NMN nucleosidase | H2O + NMN => H+ + Nicotinamide + Alpha-D-Ribose 5-phosphate | cytosol | 3.2.2.14 | k141_1592_69 | -
Nicotinamidase | H2O + Nicotinamide => Nicotinate + Ammonium | cytosol | 3.5.1.19 | k141_1093_5 or k141_263_13 or k141_624_202 | -
Nicotinic acid mononucleotide pyrophosphorylase | ATP + H2O + Nicotinate + 5-Phospho-alpha-D-ribose 1-diphosphate => ADP + Nicotinate D-ribonucleotide + Phosphate + Diphosphate | cytosol | 6.3.4.21 | k141_932_64 | -
NAD kinase | ATP + Nicotinamide adenine dinucleotide => ADP + H+ + Nicotinamide adenine dinucleotide phosphate | cytosol | 2.7.1.23 | k141_1974_37 | -
NAD synthase (nh3) | ATP + Deamino-NAD+ + Ammonium => AMP + H+ + Nicotinamide adenine dinucleotide + Diphosphate | cytosol | 6.3.1.5, 6.3.5.1 | k141_1745_3 or k141_624_229 | -
Nmn hydrolysis | H2O + NMN => Phosphate + N Ribosylnicotinamide | extracellular space | 3.1.3.-, 3.1.3.5 | k141_1056_110 | -
Pyridoxamine kinase | ATP + Pyridoxamine => ADP + H+ + Pyridoxamine 5'-phosphate | cytosol | 2.7.1.35 | k141_2208_144 or k141_574_1 or k141_624_332 | -
Ribosylnicotinamide kinase | ATP + N Ribosylnicotinamide => ADP + H+ + NMN | cytosol | 2.7.1.22 | k141_1825_163 | -
Thiamine kinase | ATP + Thiamin => ADP + H+ + Thiamin monophosphate | cytosol | 2.7.1.89 | k141_1589_80 | -
Tyrosine lyase | S-Adenosyl-L-methionine + Nicotinamide adenine dinucleotide phosphate - reduced + L-Tyrosine => P-Cresol + 5'-Deoxyadenosine + Dehydroglycine + H+ + L-Methionine + Nicotinamide adenine dinucleotide phosphate | cytosol | 4.1.99.19 | k141_2452_17 | -
Fe(III) reduction | Flavin adenine dinucleotide reduced + 2 Iron (Fe3+) => Flavin adenine dinucleotide oxidized + 2 Fe2+ + 2 H+ | cytosol | - | k141_2165_7 | -
Iron-sulfur cluster repair | [3Fe-4S] damaged iron-sulfur cluster + Fe2+ => [4Fe-4S] iron-sulfur cluster | cytosol | - | k141_1804_7 | -
Iron-sulfur cluster damage (nitrous oxide, spontaneous) | 2 [4Fe-4S] iron-sulfur cluster + 2 H+ + 2 Nitric oxide => 2 [3Fe-4S] damaged iron-sulfur cluster + 2 Iron (Fe3+) + H2O + Nitrous oxide | cytosol | - | none (spontaneous) | -

Genes: k141_1589_108, k141_2386_100, k141_360_163, k141_360_164, k141_1825_182, k141_1825_183, k141_1825_334, k141_1271_173, k141_1589_70, k141_1690_1, k141_1690_2, k141_244_34, k141_624_159, k141_909_1, k141_499_2, k141_1589_80, k141_2146_235, k141_2208_289, k141_373_13, k141_1592_231, k141_2165_16, k141_2452_13, k141_1592_233, k141_713_68, k141_1056_370, k141_2386_134, k141_1086_1, k141_1825_306, k141_2208_312, k141_1592_232, k141_1039_2, k141_360_44, k141_1004_3, k141_360_105, k141_2208_192, k141_1056_319, k141_2208_161, k141_2192_8, k141_1277_2, k141_1056_434, k141_360_114, k141_1592_235, k141_624_376, k141_1589_67, k141_1592_15, k141_1592_13, k141_1056_170, k141_1364_90, k141_1825_227, k141_1918_1, k141_624_363, k141_689_3, k141_2208_65, k141_1004_2, k141_1056_83, k141_229_63, k141_466_2, k141_2208_15, k141_1592_143, k141_624_283, k141_1056_445, k141_229_81, k141_1364_80, k141_2386_125, k141_684_2, k141_1825_207, k141_932_44, k141_110_2, k141_1271_28, k141_2165_27, k141_2386_165, k141_2386_64, k141_624_102, k141_1513_3, k141_1825_276, k141_624_210, k141_1825_279, k141_2386_121, k141_343_24, k141_1825_346, k141_2386_126, k141_713_121, k141_1056_287, k141_624_191, k141_1592_1, k141_2165_7, k141_1056_108, k141_1056_109, k141_2386_185, k141_2208_156, k141_2386_72, k141_263_3, k141_1804_7, k141_2028_58, k141_1825_203, k141_229_55, k141_263_71, k141_1651_2, k141_1825_329, k141_1056_130, k141_713_18, k141_1056_129, k141_1056_34, k141_1379_1, k141_360_46, k141_1592_87, k141_2208_132, k141_754_1, k141_1825_347, k141_1176_2, k141_1271_32, k141_1592_27, k141_713_75, k141_774_3, k141_624_314, k141_1271_89, k141_1056_311, k141_1825_317, k141_2146_98, k141_2208_236, k141_343_20, k141_244_35, k141_2386_118, k141_2146_148, k141_2386_122, k141_73_1, k141_2165_50, k141_2146_149, k141_2208_139, k141_2208_144, k141_624_332, k141_2358_1, k141_1592_12, k141_2208_18, k141_1592_14, k141_1056_247, k141_713_80, k141_1825_159, k141_1927_1, k141_1825_161, k141_2208_253, k141_1056_90, k141_1569_2, k141_1056_91, k141_1825_310, k141_2208_137, k141_2452_11, k141_767_3, k141_1974_37, k141_1745_3, k141_624_229, k141_932_64, k141_1592_57, k141_1825_163, k141_1056_43, k141_1592_69, k141_1056_110, k141_1093_5, k141_263_13, k141_624_202, k141_1825_284, k141_1825_215, k141_932_40, k141_2165_8, k141_2208_61, k141_2165_14, k141_1056_263, k141_2208_17, k141_1825_309, k141_624_330, k141_1825_231, k141_2208_302, k141_1592_166, k141_1081_2, k141_2208_70, k141_1258_2, k141_2165_37, k141_244_5, k141_373_43, k141_245_1, k141_936_4, k141_2386_175, k141_713_49, k141_2165_1, k141_360_48, k141_1405_1, k141_713_54, k141_574_1, k141_1592_82, k141_2165_23, k141_1592_150, k141_2386_133, k141_624_305, k141_1592_5, k141_2146_97, k141_2386_186, k141_2208_16, k141_2401_1, k141_1271_165, k141_1825_216, k141_2208_13, k141_2208_14, k141_439_2, k141_2146_222, k141_1501_1, k141_2208_268, k141_2386_131, k141_2452_17, k141_373_63, k141_624_289, k141_2452_15, k141_2321_2, k141_2386_123, k141_2452_18, k141_2452_16, k141_574_5, k141_2452_14, k141_2165_52, k141_2165_51, k141_2464_2, k141_2452_10, k141_767_4